Generic genome-scale metabolic model of Homo sapiens (QuantitativeBiology/ai-hackathon-humangem): Beta oxidation of unsaturated fatty acids (n-9) (peroxisomal)
Organism: Homo sapiens
38 reactions and 9 genes.

- FAD + palmitoleoyl-CoA ⇌ FADH2 + trans,cis-hexadeca-2,9-dienoyl-CoA in the peroxisome. medium-chain acyl-CoA dehydrogenase (palmitoleoyl-CoA) (EC 1.3.8.7, 1.3.8.8, 1.3.8.9, 1.3.3.6), encoded by ACOX3 or ACOX1. PMID 1047780, 11135616, 8973539.
- H2O + trans,cis-hexadeca-2,9-dienoyl-CoA → (S)-3-hydroxypalmitoleoyl-CoA in the peroxisome. enoyl-CoA hydratase (trans,cis-hexadeca-2,9-dienoyl-CoA) (EC 4.2.1.17), encoded by HADHA and EHHADH and ECI1 and ECI2. PMID 9920399, 10407780, 9568246, 7923814.
- (S)-3-hydroxypalmitoleoyl-CoA + NAD+ → 3-oxopalmitoleoyl-CoA + H+ + NADH in the peroxisome. 3-hydroxyacyl-CoA dehydrogenase ((S)-3-hydroxypalmitoleoyl-CoA) (EC 1.1.1.35, 1.1.1.211), encoded by ACAA1 and EHHADH and HSD17B4. PMID 7923814, 8319713, 11427448, 9920399.
- 3-oxopalmitoleoyl-CoA + CoA → (7Z)-tetradecenoyl-CoA + acetyl-CoA in the peroxisome. acetyl-CoA C-acyltransferase (3-oxopalmitoleoyl-CoA) (EC 2.3.1.16), encoded by ACAA1 and MYO5B. PMID 7923814, 9920399, 9568246.
- (7Z)-tetradecenoyl-CoA + FAD ⇌ FADH2 + trans,cis-myristo-2,7-dienoyl-CoA in the peroxisome. medium-chain acyl-CoA dehydrogenase ((7Z)-tetradecenoyl-CoA) (EC 1.3.8.7, 1.3.8.8, 1.3.8.9, 1.3.3.6), encoded by ACOX3 or ACOX1. PMID 1047780, 11135616, 8973539.
- H2O + trans,cis-myristo-2,7-dienoyl-CoA → cis-(3S)-hydroxytetradec-7-enoyl-CoA in the peroxisome. enoyl-CoA hydratase (trans,cis-myristo-2,7-dienoyl-CoA) (EC 4.2.1.17), encoded by HADHA and EHHADH and ECI1 and ECI2. PMID 9568246, 7923814, 9920399, 10407780.
- cis-(3S)-hydroxytetradec-7-enoyl-CoA + NAD+ → 3-oxomyrist-7-enoyl-CoA + H+ + NADH in the peroxisome. 3-hydroxyacyl-CoA dehydrogenase (cis-(3S)-hydroxytetradec-7-enoyl-CoA) (EC 1.1.1.35, 1.1.1.211), encoded by ACAA1 and EHHADH and HSD17B4. PMID 8319713, 11427448, 9920399, 7923814.
- 3-oxomyrist-7-enoyl-CoA + CoA → (5Z)-dodecenoyl-CoA + acetyl-CoA in the peroxisome. acetyl-CoA C-acyltransferase (3-oxomyrist-7-enoyl-CoA) (EC 2.3.1.16), encoded by ACAA1 and MYO5B. PMID 9920399, 9568246, 7923814.
- (2E)-dodecenoyl-CoA ⇌ (5Z)-dodecenoyl-CoA in the peroxisome. Delta(3)-Delta(2)-enoyl-CoA isomerase ((2E)-dodecenoyl-CoA) (EC 5.3.3.8), encoded by HADHA and EHHADH and ECI1 and ECI2.
- FAD + hexacosenoyl-CoA → FADH2 + trans,cis-2,17-hexacosadienoyl-CoA in the peroxisome. acyl-CoA oxidase (hexacosenoyl-CoA) (EC 1.3.3.6), encoded by ACOX3 or ACOX1.
- H2O + trans,cis-2,17-hexacosadienoyl-CoA → 3(S)-hydroxy-hexacosenoyl-CoA in the peroxisome. enoyl-CoA hydratase (trans,cis-2,17-hexacosadienoyl-CoA) (EC 4.2.1.17), encoded by HADHA and EHHADH and ECI1 and ECI2.
- 3(S)-hydroxy-hexacosenoyl-CoA + NAD+ → 3-oxo-hexacosenoyl-CoA + H+ + NADH in the peroxisome. 3-hydroxyacyl-CoA dehydrogenase (3(S)-hydroxy-hexacosenoyl-CoA) (EC 1.1.1.35, 1.1.1.211), encoded by ACAA1 and EHHADH and HSD17B4.
- 3-oxo-hexacosenoyl-CoA + CoA → (15Z)-tetracosenoyl-CoA + acetyl-CoA in the peroxisome. acetyl-CoA C-acyltransferase (3-oxo-hexacosenoyl-CoA) (EC 2.3.1.16), encoded by ACAA1 and MYO5B.
- (15Z)-tetracosenoyl-CoA + FAD → FADH2 + trans,cis-2,15-tetracosadienoyl-CoA in the peroxisome. acyl-CoA oxidase ((15Z)-tetracosenoyl-CoA) (EC 1.3.3.6), encoded by ACOX3 or ACOX1.
- H2O + trans,cis-2,15-tetracosadienoyl-CoA → 3(S)-hydroxy-cis-15-tetracosaenoyl-CoA in the peroxisome. enoyl-CoA hydratase (trans,cis-2,15-tetracosadienoyl-CoA) (EC 4.2.1.17), encoded by HADHA and EHHADH and ECI1 and ECI2.
- 3(S)-hydroxy-cis-15-tetracosaenoyl-CoA + NAD+ → 3-oxo-cis-15-tetracosaenoyl-CoA + H+ + NADH in the peroxisome. 3-hydroxyacyl-CoA dehydrogenase (3(S)-hydroxy-cis-15-tetracosaenoyl-CoA) (EC 1.1.1.35, 1.1.1.211), encoded by ACAA1 and EHHADH and HSD17B4.
- 3-oxo-cis-15-tetracosaenoyl-CoA + CoA → (13Z)-docosenoyl-CoA + acetyl-CoA in the peroxisome. acetyl-CoA C-acyltransferase (3-oxo-cis-15-tetracosaenoyl-CoA) (EC 2.3.1.16), encoded by ACAA1 and MYO5B.
- (13Z)-docosenoyl-CoA + FAD → FADH2 + trans,cis-2,13-docosadienoyl-CoA in the peroxisome. acyl-CoA oxidase ((13Z)-docosenoyl-CoA) (EC 1.3.3.6), encoded by ACOX3 or ACOX1.
- H2O + trans,cis-2,13-docosadienoyl-CoA → 3(S)-hydroxy-13-cis-docosenoyl-CoA in the peroxisome. enoyl-CoA hydratase (trans,cis-2,13-docosadienoyl-CoA) (EC 4.2.1.17), encoded by HADHA and EHHADH and ECI1 and ECI2.
- 3(S)-hydroxy-13-cis-docosenoyl-CoA + NAD+ → 3-oxo-13cis-docosenoyl-CoA + H+ + NADH in the peroxisome. 3-hydroxyacyl-CoA dehydrogenase (3(S)-hydroxy-13-cis-docosenoyl-CoA) (EC 1.1.1.35, 1.1.1.211), encoded by ACAA1 and EHHADH and HSD17B4.
- 3-oxo-13cis-docosenoyl-CoA + CoA → (11Z)-eicosenoyl-CoA + acetyl-CoA in the peroxisome. acetyl-CoA C-acyltransferase (3-oxo-13cis-docosenoyl-CoA) (EC 2.3.1.16), encoded by ACAA1 and MYO5B.
- (11Z)-eicosenoyl-CoA + FAD → FADH2 + trans,cis-2,11-eicosadienoyl-CoA in the peroxisome. acyl-CoA oxidase ((11Z)-eicosenoyl-CoA) (EC 1.3.3.6), encoded by ACOX3 or ACOX1.
- H2O + trans,cis-2,11-eicosadienoyl-CoA → 3(S)-hydroxy-11-cis-eicosenoyl-CoA in the peroxisome. enoyl-CoA hydratase (trans,cis-2,11-eicosadienoyl-CoA) (EC 4.2.1.17), encoded by HADHA and EHHADH and ECI1 and ECI2.
- 3(S)-hydroxy-11-cis-eicosenoyl-CoA + NAD+ → 3-oxo-11-cis-eicosenoyl-CoA + H+ + NADH in the peroxisome. 3-hydroxyacyl-CoA dehydrogenase (3(S)-hydroxy-11-cis-eicosenoyl-CoA) (EC 1.1.1.35, 1.1.1.211), encoded by ACAA1 and EHHADH and HSD17B4.
- 3-oxo-11-cis-eicosenoyl-CoA + CoA → acetyl-CoA + oleoyl-CoA in the peroxisome. acetyl-CoA C-acyltransferase (3-oxo-11-cis-eicosenoyl-CoA) (EC 2.3.1.16), encoded by ACAA1 and MYO5B.
- FAD + oleoyl-CoA → FADH2 + trans,cis-octadeca-2,9-dienoyl-CoA in the peroxisome. acyl-CoA oxidase (oleoyl-CoA) (EC 1.3.3.6), encoded by ACOX3 or ACOX1.
- H2O + trans,cis-octadeca-2,9-dienoyl-CoA → (S)-3-hydroxyoleyleoyl-CoA in the peroxisome. enoyl-CoA hydratase (trans,cis-octadeca-2,9-dienoyl-CoA) (EC 4.2.1.17), encoded by HADHA and EHHADH and ECI1 and ECI2.
- (S)-3-hydroxyoleyleoyl-CoA + NAD+ → 3-oxooleoyl-CoA + H+ + NADH in the peroxisome. 3-hydroxyacyl-CoA dehydrogenase ((S)-3-hydroxyoleyleoyl-CoA) (EC 1.1.1.35, 1.1.1.211), encoded by ACAA1 and EHHADH and HSD17B4.
- 3-oxooleoyl-CoA + CoA → 7-hexadecenoyl-CoA + acetyl-CoA in the peroxisome. acetyl-CoA C-acyltransferase (3-oxooleoyl-CoA) (EC 2.3.1.16), encoded by ACAA1 and MYO5B.
- 7-hexadecenoyl-CoA + FAD → FADH2 + trans,cis-hexadeca-2,7-dienoyl-CoA in the peroxisome. acyl-CoA oxidase (7-hexadecenoyl-CoA) (EC 1.3.3.6), encoded by ACOX3 or ACOX1. PMID 1047780, 8973539, 11135616.
- H2O + trans,cis-hexadeca-2,7-dienoyl-CoA → (S)-3-hydroxy-7-hexadecenoyl-CoA in the peroxisome. enoyl-CoA hydratase (trans,cis-hexadeca-2,7-dienoyl-CoA) (EC 4.2.1.17), encoded by HADHA and EHHADH and ECI1 and ECI2. PMID 9920399, 10407780, 9568246, 7923814.
- (S)-3-hydroxy-7-hexadecenoyl-CoA + NAD+ → 3-oxo-7-hexadecenoyl-CoA + H+ + NADH in the peroxisome. 3-hydroxyacyl-CoA dehydrogenase ((S)-3-hydroxy-7-hexadecenoyl-CoA) (EC 1.1.1.35, 1.1.1.211), encoded by ACAA1 and EHHADH and HSD17B4. PMID 7923814, 8319713, 11427448, 9920399.
- 3-oxo-7-hexadecenoyl-CoA + CoA → 5-tetradecenoyl-CoA + acetyl-CoA in the peroxisome. acetyl-CoA C-acyltransferase (3-oxo-7-hexadecenoyl-CoA) (EC 2.3.1.16), encoded by ACAA1 and MYO5B. PMID 7923814, 9920399, 9568246.
- 5-tetradecenoyl-CoA + FAD → FADH2 + trans,cis-myristo-2,5-dienoyl-CoA in the peroxisome. acyl-CoA oxidase (5-tetradecenoyl-CoA) (EC 1.3.3.6), encoded by ACOX3 or ACOX1. PMID 1047780, 8973539, 11135616.
- H2O + trans,cis-myristo-2,5-dienoyl-CoA → cis-(3S)-hydroxytetradec-5-enoyl-CoA in the peroxisome. enoyl-CoA hydratase (trans,cis-myristo-2,5-dienoyl-CoA) (EC 4.2.1.17), encoded by HADHA and EHHADH and ECI1 and ECI2. PMID 9568246, 7923814, 9920399, 10407780.
- cis-(3S)-hydroxytetradec-5-enoyl-CoA + NAD+ → 3-oxomyrist-5-enoyl-CoA + H+ + NADH in the peroxisome. 3-hydroxyacyl-CoA dehydrogenase (cis-(3S)-hydroxytetradec-5-enoyl-CoA) (EC 1.1.1.35, 1.1.1.211), encoded by ACAA1 and EHHADH and HSD17B4. PMID 8319713, 11427448, 9920399, 7923814.
- 3-oxomyrist-5-enoyl-CoA + CoA → (3Z)-dodecenoyl-CoA + acetyl-CoA in the peroxisome. acetyl-CoA C-acyltransferase (3-oxomyrist-5-enoyl-CoA) (EC 2.3.1.16), encoded by ACAA1 and MYO5B. PMID 9920399, 9568246, 7923814.
- (2E)-dodecenoyl-CoA ⇌ (3Z)-dodecenoyl-CoA in the peroxisome. 3-cis-Dodecenoyl-CoA delta3-cis-delta2-trans-isomerase (EC 5.3.3.8), encoded by HADHA and EHHADH and ECI1 and ECI2. PMID 8486162.